Toluene degradation in Synechococcus elongatus (strain PCC 7942)
Subsystem of Path2Models BMID000000140884, a genome-scale metabolic model of Synechococcus elongatus (strain PCC 7942). It holds 2 reactions and 2 genes.
The model assigns no subsystems; reactions are grouped by the KEGG pathway of their KEGG reaction, so a group may be only a fragment of its pathway. Arrows are two-way because the pipeline did not curate directions.

- H2O + 3-Chloro-2-methyldienelactone <=> H(+) + 3-chloro-2-methyl-maleylacetate in the intracellular. dienelactone hydrolase (EC 3.1.1.45), encoded by Synpcc7942_0089 or Synpcc7942_0969.
- H2O + 2-chloro-5-methyl-dienelactone <=> H(+) + 2-chloro-5-methyl-maleylacetate in the intracellular. dienelactone hydrolase (EC 3.1.1.-, 3.1.1.45), encoded by Synpcc7942_0089 or Synpcc7942_0969.

Genes: Synpcc7942_0089, Synpcc7942_0969